AGORA2 Staphylococcus aureus subsp aureus CIG1769: Peptide metabolism
Organism: Staphylococcus aureus subsp aureus CIG1769
18 reactions and 3 genes.

1. Hydrolysis of L-alanyl-L-aspartate, EC 3.4.11.23
   L-alanyl-L-aspartate + H2O <=> L-alanine + L-aspartate  (cytosol)
   Genes: DH39_RS17000 or DH39_RS11965 or DH39_RS14470

2. Hydrolysis of L-alanyl-L-glutamine, EC 3.4.11.23
   L-alanyl-L-glutamine + H2O <=> L-alanine + L-glutamine  (cytosol)
   Genes: DH39_RS17000 or DH39_RS11965 or DH39_RS14470

3. Hydrolysis of L-alanyl-L-glutamate, EC 3.4.11.23
   L-alanyl-L-glutamate + H2O <=> L-alanine + L-glutamate  (cytosol)
   Genes: DH39_RS17000 or DH39_RS11965 or DH39_RS14470

4. Hydrolysis of L-alanylglycine, EC 3.4.11.23
   L-alanylglycine + H2O <=> L-alanine + Glycine  (cytosol)
   Genes: DH39_RS17000 or DH39_RS11965 or DH39_RS14470

5. Hydrolysis of L-alanyl-L-histidine, EC 3.4.11.23
   L-alanyl-L-histidine + H2O <=> L-alanine + L-histidine  (cytosol)
   Genes: DH39_RS17000 or DH39_RS11965 or DH39_RS14470

6. Hydrolysis of L-alanyl-L-leucine, EC 3.4.11.23
   L-alanyl-L-leucine + H2O <=> L-alanine + L-leucine  (cytosol)
   Genes: DH39_RS17000 or DH39_RS11965 or DH39_RS14470

7. Hydrolysis of L-alanyl-L-threonine, EC 3.4.11.23
   L-alanyl-L-threonine + H2O <=> L-alanine + L-threonine  (cytosol)
   Genes: DH39_RS17000 or DH39_RS11965 or DH39_RS14470

8. Hydrolysis of L-methionyl-L-alanine, EC 3.4.11.23
   H2O + L-methionyl-L-alanine <=> L-alanine + L-methionine  (cytosol)
   Genes: DH39_RS17000 or DH39_RS11965 or DH39_RS14470

9. Hydrolysis of Glycyl-L-methionine, EC 3.4.11.23
   Glycyl-L-methionine + H2O <=> Glycine + L-methionine  (cytosol)
   Genes: DH39_RS17000 or DH39_RS11965 or DH39_RS14470

10. Hydrolysis of Glycyl-L-asparagine, EC 3.4.11.23
   Glycyl-L-asparagine + H2O <=> L-asparagine + Glycine  (cytosol)
   Genes: DH39_RS17000 or DH39_RS11965 or DH39_RS14470

11. Hydrolysis of Glycyl-L-aspartate, EC 3.4.11.23
   Glycyl-L-aspartate + H2O <=> L-aspartate + Glycine  (cytosol)
   Genes: DH39_RS17000 or DH39_RS11965 or DH39_RS14470

12. Hydrolysis of Glycyl-L-glutamine, EC 3.4.11.23
   Glycyl-L-glutamine + H2O <=> L-glutamine + Glycine  (cytosol)
   Genes: DH39_RS17000 or DH39_RS11965 or DH39_RS14470

13. Hydrolysis of Glycyl-L-glutamate, EC 3.4.11.23
   Glycyl-L-glutamate + H2O <=> L-glutamate + Glycine  (cytosol)
   Genes: DH39_RS17000 or DH39_RS11965 or DH39_RS14470

14. Hydrolysis of Glycylleucine, EC 3.4.11.2
   Glycylleucine + H2O <=> Glycine + L-leucine  (cytosol)
   Genes: DH39_RS17000 or DH39_RS11965 or DH39_RS14470

15. Hydrolysis of Glycylphenylalanine, EC 3.4.11.2
   Glycylphenylalanine + H2O <=> Glycine + L-phenylalanine  (cytosol)
   Genes: DH39_RS17000 or DH39_RS11965 or DH39_RS14470

16. Hydrolysis of Prolylglycine, EC 3.4.13.18
   Glycylproline + H2O <=> Glycine + L-proline  (cytosol)
   Genes: DH39_RS17000 or DH39_RS11965 or DH39_RS14470

17. Hydrolysis of Glycyl-L-tyrosine, EC 3.4.11.23
   Glycyl-L-tyrosine + H2O <=> Glycine + L-tyrosine  (cytosol)
   Genes: DH39_RS17000 or DH39_RS11965 or DH39_RS14470

18. Gly-Cys aminopeptidase
   Gly-Cys + H2O => L-cysteine + Glycine  (cytosol)
   Genes: DH39_RS17000 or DH39_RS11965 or DH39_RS14470

Genes: DH39_RS17000, DH39_RS11965, DH39_RS14470